Cardiolipin Biosynthesis CL(i-12:0/19:0/i-21:0/22:0) (SMP0328041)

Organism: Mus musculus
Category: Metabolite Pathway / Metabolic

Description:
Cardiolipin (CL) is an important component of the inner mitochondrial membrane where it constitutes about 20% of the total lipid composition. It is essential for the optimal function of numerous enzymes that are involved in mitochondrial energy metabolism (Wikipedia). Cardiolipin biosynthesis occurs mainly in the mitochondria, but there also exists an alternative synthesis route for CDP-diacylglycerol that takes place in the endoplasmic reticulum. This second route may supplement this pathway. All membrane-localized enzymes are coloured dark green in the image. First, dihydroxyacetone phosphate (or glycerone phosphate) from glycolysis is used by the cytosolic enzyme glycerol-3-phosphate dehydrogenase [NAD(+)] to synthesize sn-glycerol 3-phosphate. Second, the mitochondrial outer membrane enzyme glycerol-3-phosphate acyltransferase esterifies an acyl-group to the sn-1 position of sn-glycerol 3-phosphate to form 1-acyl-sn-glycerol 3-phosphate (lysophosphatidic acid or LPA). Third, the enzyme 1-acyl-sn-glycerol-3-phosphate acyltransferase converts LPA into phosphatidic acid (PA or 1,2-diacyl-sn-glycerol 3-phosphate) by esterifying an acyl-group to the sn-2 position of the glycerol backbone. PA is then transferred to the inner mitochondrial membrane to continue cardiolipin synthesis. Fourth, magnesium-dependent phosphatidate cytidylyltransferase catalyzes the conversion of PA into CDP-diacylglycerol. Fifth, CDP-diacylglycerol--glycerol-3-phosphate 3-phosphatidyltransferase synthesizes phosphatidylglycerophosphate (PGP). Sixth, phosphatidylglycerophosphatase and protein-tyrosine phosphatase dephosphorylates PGP to form phosphatidylglycerol (PG). Last, cardiolipin synthase catalyzes the synthesis of cardiolipin by transferring a phosphatidyl group from a second CDP-diacylglycerol to PG. It requires a divalent metal cation cofactor.

References:
PMID 3027100, PMID 3755721, PMID 3015943, PMID 1721057, PMID 16682971, PMID 16141072